One subsystem of Path2Models BMID000000142772, a genome-scale metabolic model of Pseudomonas stutzeri RCH2: 1 reaction and 1 gene.
The model assigns no subsystems; reactions are grouped by the KEGG pathway of their KEGG reaction, so a group may be only a fragment of its pathway. Arrows are two-way because the pipeline did not curate directions.

reaction | equation | compartment | EC | gene rule | PMID
delta2-isopentenyl-diphosphate:tRNA isopentenyltransferase | Dimethylallyl diphosphate + polynucleotide <=> diphosphate(3-) + tRNA containing 6-isopentenyladenosine | intracellular | 2.5.1.75, 2.5.1.8 | Psest_0682 | -

Subsystem: Zeatin biosynthesis